One subsystem of AGORA2 Salmonella enterica subsp enterica serovar Enteritidis str SARB17, a genome-scale metabolic model of Salmonella enterica subsp enterica serovar Enteritidis str SARB17, version 2.01: 23 reactions and 22 genes.

- 2 ATP + L-glutamine + Water + Bicarbonate → 2 ADP + Carbamoyl phosphate + L-glutamate + 2 proton + hydrogenphosphate in the cytosol. Carbamoyl-Phosphate Synthase (Glutamine-Hydrolysing) (EC 6.3.5.5), encoded by 1029984.3.94_1.peg or 1029984.3.95_4.peg.
- L-aspartate + Carbamoyl phosphate → N-Carbamoyl-L-aspartate + proton + hydrogenphosphate in the cytosol. aspartate carbamoyltransferase (EC 2.1.3.2), encoded by 1029984.3.1676_5.peg.
- (S)-dihydroorotate + Water ⇌ N-Carbamoyl-L-aspartate + proton in the cytosol. Dihydroorotase (EC 3.5.2.3), encoded by 1029984.3.2366_6.peg.
- ATP + L-glutamine + Water + UTP → ADP + CTP + L-glutamate + 2 proton + hydrogenphosphate in the cytosol. CTP Synthase (Glutamine) (EC 6.3.4.2), encoded by 1029984.3.201_19.peg.
- (S)-dihydroorotate + Ubiquinone-8 → Orotate + Ubiquinol-8 in the cytosol. dihydoorotic acid dehydrogenase (quinone8) (EC 1.3.5.2), encoded by 1029984.3.543_7.peg.
- Orotate + 5-Phospho-alpha-D-ribose 1-diphosphate → Orotidine 5-phosphate + Diphosphate in the cytosol. Orotidine-5-phosphate pyrophosphate phosphoribosyltransferase (EC 2.4.2.10), encoded by 1029984.3.2810_13.peg.
- proton + Orotidine 5-phosphate → Carbon dioxide + UMP in the cytosol. Orotidine-5-Phosphate Decarboxylase (EC 4.1.1.23), encoded by 1029984.3.437_14.peg.
- (S)-dihydroorotate + Menaquinone 8 → Menaquinol 8 + Orotate in the cytosol. dihydroorotic acid (menaquinone-8) (EC 1.3.5.2), encoded by 1029984.3.543_7.peg.
- ATP + Uridine → ADP + proton + UMP in the cytosol. Uridine Kinase (ATP:Uridine) (EC 2.7.1.213, 2.7.1.48), encoded by SEEERB17_RS46330 or WP_000132082.1 or (WP_001726915.1 or SEEERB17_RS26565).
- Cytidine + dCTP → CMP + dCDP + proton in the cytosol. cytidine kinase (dCTP:Cytidine) (EC 2.7.1.48), encoded by SEEERB17_RS46330 or (SEEERB17_RS26565 or WP_001726915.1).
- Cytidine + dUTP → CMP + dUDP + proton in the cytosol. cytidine kinase (dUTP:Cytidine) (EC 2.7.1.48), encoded by SEEERB17_RS46330 or (WP_001726915.1 or SEEERB17_RS26565).
- Cytidine + dATP → CMP + dADP + proton in the cytosol. cytidine kinase (dATP:Cytidine) (EC 2.7.1.48), encoded by SEEERB17_RS46330 or (WP_001726915.1 or SEEERB17_RS26565).
- Cytidine + dGTP → CMP + dGDP + proton in the cytosol. cytidine kinase (dGTP:Cytidine) (EC 2.7.1.48), encoded by SEEERB17_RS46330 or (WP_001726915.1 or SEEERB17_RS26565).
- Cytidine + dTTP → CMP + dTDP + proton in the cytosol. cytidine kinase (dTTP:Cytidine) (EC 2.7.1.48), encoded by SEEERB17_RS46330 or (SEEERB17_RS26565 or WP_001726915.1).
- GTP + Uridine → GDP + proton + UMP in the cytosol. uridine kinase (GTP:Uridine) (EC 2.7.1.48), encoded by SEEERB17_RS46330 or WP_000132082.1 or (SEEERB17_RS26565 or WP_001726915.1).
- ITP(3-) + Uridine → proton + IDP(3-) + UMP in the cytosol. uridine kinase (ITP:Uridine) (EC 2.7.1.48), encoded by SEEERB17_RS46330 or WP_000132082.1 or (WP_001726915.1 or SEEERB17_RS26565).
- Uridine + UTP → proton + UDP + UMP in the cytosol. uridine kinase (UTP:Uridine) (EC 2.7.1.48), encoded by SEEERB17_RS46330 or (SEEERB17_RS26565 or WP_001726915.1).
- dCTP + Uridine → dCDP + proton + UMP in the cytosol. uridine kinase (dCTP:Uridine) (EC 2.7.1.48), encoded by SEEERB17_RS46330 or (WP_001726915.1 or SEEERB17_RS26565).
- dUTP + Uridine → dUDP + proton + UMP in the cytosol. uridine kinase (dUTP:Uridine) (EC 2.7.1.48), encoded by SEEERB17_RS46330 or (SEEERB17_RS26565 or WP_001726915.1).
- dATP + Uridine → dADP + proton + UMP in the cytosol. uridine kinase (dATP:Uridine) (EC 2.7.1.48), encoded by SEEERB17_RS46330 or (WP_001726915.1 or SEEERB17_RS26565).
- dGTP + Uridine → dGDP + proton + UMP in the cytosol. uridine kinase (dGTP:Uridine) (EC 2.7.1.48), encoded by SEEERB17_RS46330 or (SEEERB17_RS26565 or WP_001726915.1).
- dTTP + Uridine → dTDP + proton + UMP in the cytosol. uridine kinase (dTTP:Uridine) (EC 2.7.1.48), encoded by SEEERB17_RS46330 or (SEEERB17_RS26565 or WP_001726915.1).
- alpha-D-Ribose 5-phosphate + uracil ⇌ Water + Pseudouridine 5-phosphate in the cytosol. yUMP synthetase (EC 4.2.1.70), encoded by (SEEERB17_RS27900 and SEEERB17_RS27135) or (SEEERB17_RS26100 and SEEERB17_RS30475 and (WP_000079130.1 or SEEERB17_RS34320) and SEEERB17_RS40925 and (WP_000846314.1 or SEEERB17_RS43565) and SEEERB17_RS29715).

Subsystem: Pyrimidine synthesis